Organism: Pseudomonas aeruginosa
Category: Metabolite Pathway / Metabolic
Propagated by homology from SMP0001413

Description
Phospholipids are membrane components in P. aeruginosa. All phospholipids contain sn-glycerol-3-phosphate esterified with fatty acids at the sn-1 and sn-2 positions. The reaction starts from a glycerone phosphate (dihydroxyacetone phosphate) produced in glycolysis. The glycerone phosphate is transformed into an sn-glycerol 3-phosphate (glycerol 3 phosphate) by NADPH-driven glycerol-3-phosphate dehydrogenase. sn-Glycerol 3-phosphate is transformed to a 1-acyl-sn-glycerol 3-phosphate (lysophosphatidic acid). This can be achieved by an sn-glycerol-3-phosphate acyltransferase that interacts either with a long-chain acyl-CoA or with an acyl-[acp]. The 1-acyl-sn-glycerol 3-phosphate is transformed into a 1,2-diacyl-sn-glycerol 3-phosphate (phosphatidic acid) through a 1-acylglycerol-3-phosphate O-acyltransferase. This compound is then converted into a CPD-diacylglycerol through a CTP phosphatidate cytididyltransferase. CPD-diacylglycerol can be transformed either into an L-1-phosphatidylserine or an L-1-phosphatidylglycerol-phosphate through a phosphatidylserine synthase or a phosphatidylglycerophosphate synthase, respectively. The L-1-phosphatidylserine transforms into L-1-phosphatidylethanolamine through a phosphatidylserine decarboxylase. On the other hand, L-1-phosphatidylglycerol-phosphate gets transformed into an L-1-phosphatidyl-glycerol through a phosphatidylglycerophosphatase. These 2 products combine to produce a cardiolipin and an ethanolamine. The L-1 phosphatidyl-glycerol can also interact with cardiolipin synthase resulting in a glycerol and a cardiolipin.

Reactions
1. Dihydroxyacetone phosphate + Hydrogen Ion + NADPH => NADP + Glycerol 3-phosphate; catalyst: glycerol-3-phosphate dehydrogenase (aerobic); EC 1.1.1.94
2. CDP-DG(14:0/14:0) + Glycerol 3-phosphate => Cytidine monophosphate + Hydrogen Ion + PGP(14:0/14:0); EC 2.7.8.5
3. Water + PGP(14:0/14:0) => PG(14:0/14:0) + Phosphate; catalyst: phosphatidylglycerophosphatase
4. PG(14:0/14:0) + PG(19:0cycw7/17:0cycw7) => Glycerol + CL(19:0cycw7/17:0cycw7/14:0/14:0); catalyst: cardiolipin synthase (clsA); EC 2.7.8.-
5. acyl-[acp] + Glycerol 3-phosphate => a holo-[acyl-carrier protein] + LPA(19:0cycw7/0:0); catalyst: Glycerol-3-phosphate acyltransferase (plsB); EC 2.3.1.15
6. LPA(19:0cycw7/0:0) + 9,10-Methylenehexadecanoyl-CoA => Coenzyme A + PA(19:0cycw7/17:0cycw7)
7. Cytidine triphosphate + Hydrogen Ion + PA(19:0cycw7/17:0cycw7) => CDP-DG(19:0cycw7/17:0cycw7) + Pyrophosphate
8. CDP-DG(19:0cycw7/17:0cycw7) + L-Serine => Cytidine monophosphate + PS(19:0cycw7/17:0cycw7) + Hydrogen Ion
9. PS(19:0cycw7/17:0cycw7) + Hydrogen Ion => Carbon dioxide + PE(19:0cycw7/17:0cycw7); catalyst: Phosphatidylserine decarboxylase proenzyme (psd)
10. PG(14:0/14:0) + PE(19:0cycw7/17:0cycw7) => Ethanolamine + CL(19:0cycw7/17:0cycw7/14:0/14:0)
11. LPA(19:0cycw7/0:0) + acyl-[acp] => a holo-[acyl-carrier protein] + PA(19:0cycw7/17:0cycw7); EC 2.3.1.51
12. 11,12-Methyleneoctadecanoyl-CoA + Glycerol 3-phosphate => Coenzyme A + LPA(19:0cycw7/0:0); catalyst: Glycerol-3-phosphate acyltransferase (plsB)

Linked pathways
Glycolysis and Pyruvate Dehydrogenase (SMP0000807) via Dihydroxyacetone phosphate

Proteins
Cardiolipin synthase A (clsA, B7V5T6); acyl-[acp]; Phosphatidylserine decarboxylase proenzyme (psd, A6VD70); Glycerol-3-phosphate acyltransferase (plsB, B7V2U0)

Metabolites
11,12-Methyleneoctadecanoyl-CoA; 9,10-Methylenehexadecanoyl-CoA; CDP-DG(14:0/14:0); CDP-DG(19:0cycw7/17:0cycw7); CL(19:0cycw7/17:0cycw7/14:0/14:0); Carbon dioxide; Coenzyme A; Cytidine monophosphate; Cytidine triphosphate; Dihydroxyacetone phosphate; Ethanolamine; Glycerol; Glycerol 3-phosphate; Hydrogen Ion; L-Serine; LPA(19:0cycw7/0:0); NADP; NADPH; PA(19:0cycw7/17:0cycw7); PE(19:0cycw7/17:0cycw7); PG(14:0/14:0); PG(19:0cycw7/17:0cycw7); PGP(14:0/14:0); PS(19:0cycw7/17:0cycw7); Phosphate; Pyrophosphate; Water; a holo-[acyl-carrier protein]

References
PMID 17038190, PMID 28767643, PMID 8654980, PMID 10984043, PMID 19047519

Pathway: Phospholipid Biosynthesis CL(19:0cycw7/17:0cycw7/14:0/14:0) (SMP0121724, PW123032)